Pathway: Metabolic pathways - Comamonas antarctica (part 2 of 8)
KEGG pathway aant01100
Organism: Comamonas antarctica (Prokaryotes > Bacteria > Betaproteobacteria > Comamonas)
The steps and any description are KEGG's general ones. This genome's genes are matched to them by orthology.

Valine/isoleucine biosynthesis, pyruvate => valine / 2-oxobutanoate => isoleucine (module M00019, complete in this genome)
(5) 3-Methyl-2-oxobutanoic acid <=> L-Valine. L-Valine + 2-Oxoglutarate <=> 3-Methyl-2-oxobutanoic acid + L-Glutamate (R01214, EC 2.6.1.42). Catalysed by branched-chain amino acid aminotransferase: HUK68_18340.
(6) New starting compound: 2-Oxobutanoate <=> (S)-2-Aceto-2-hydroxybutanoate. Pyruvate + 2-Oxobutanoate <=> (S)-2-Aceto-2-hydroxybutanoate + CO2 (R08648, EC 2.2.1.6). Catalysed by acetolactate synthase I/II/III large subunit: HUK68_12750, HUK68_13310, ilvB, HUK68_21810; acetolactate synthase I/III small subunit: ilvN.
(7) (S)-2-Aceto-2-hydroxybutanoate <=> (R)-3-Hydroxy-3-methyl-2-oxopentanoate (R05069, EC 1.1.1.86). Catalysed by ketol-acid reductoisomerase: ilvC.
(8) (R)-3-Hydroxy-3-methyl-2-oxopentanoate => (R)-2,3-Dihydroxy-3-methylpentanoate. (R)-2,3-Dihydroxy-3-methylpentanoate + NADP+ <=> (R)-3-Hydroxy-3-methyl-2-oxopentanoate + NADPH + H+ (R05068, EC 1.1.1.86). Catalysed by ketol-acid reductoisomerase: ilvC.
(9) (R)-2,3-Dihydroxy-3-methylpentanoate <=> (S)-3-Methyl-2-oxopentanoic acid. (R)-2,3-Dihydroxy-3-methylpentanoate <=> (S)-3-Methyl-2-oxopentanoic acid + H2O (R05070, EC 4.2.1.9). Catalysed by dihydroxy-acid dehydratase: HUK68_06020, ilvD.
(10) (S)-3-Methyl-2-oxopentanoic acid <=> L-Isoleucine. L-Isoleucine + 2-Oxoglutarate <=> (S)-3-Methyl-2-oxopentanoic acid + L-Glutamate (R02199, EC 2.6.1.42). Catalysed by branched-chain amino acid aminotransferase: HUK68_18340.

Heme biosynthesis, plants and bacteria, glutamate => heme (module M00121, complete in this genome)
(1) L-Glutamate <=> L-Glutamyl-tRNA(Glu). tRNA(Glu) + L-Glutamate + ATP <=> L-Glutamyl-tRNA(Glu) + Diphosphate + AMP (R05578, EC 6.1.1.17). Catalysed by glutamyl-tRNA synthetase: HUK68_07475.
(2) L-Glutamyl-tRNA(Glu) <=> (S)-4-Amino-5-oxopentanoate. L-Glutamyl-tRNA(Glu) + NADPH + H+ <=> (S)-4-Amino-5-oxopentanoate + tRNA(Glu) + NADP+ (R04109, EC 1.2.1.70). Catalysed by glutamyl-tRNA reductase: HUK68_15615.
(3) (S)-4-Amino-5-oxopentanoate <=> 5-Aminolevulinate. 5-Aminolevulinate <=> (S)-4-Amino-5-oxopentanoate (R02272, EC 5.4.3.8). Catalysed by glutamate-1-semialdehyde 2,1-aminomutase: hemL (HUK68_03220).
(4) 5-Aminolevulinate <=> Porphobilinogen. 2 5-Aminolevulinate <=> Porphobilinogen + 2 H2O (R00036, EC 4.2.1.24). Catalysed by porphobilinogen synthase: hemB (HUK68_18070).
(5) Porphobilinogen <=> Hydroxymethylbilane. 4 Porphobilinogen + H2O <=> Hydroxymethylbilane + 4 Ammonia (R00084, EC 2.5.1.61). Catalysed by hydroxymethylbilane synthase: hemC (HUK68_05535).
(6) Hydroxymethylbilane <=> Uroporphyrinogen III. Hydroxymethylbilane <=> Uroporphyrinogen III + H2O (R03165, EC 4.2.1.75). Catalysed by uroporphyrinogen-III synthase: HUK68_05530.
(7) Uroporphyrinogen III <=> Coproporphyrinogen III. Uroporphyrinogen III <=> Coproporphyrinogen III + 4 CO2 (R03197, EC 4.1.1.37). Catalysed by uroporphyrinogen decarboxylase: HUK68_17495.
(8) Coproporphyrinogen III <=> Protoporphyrinogen IX. Coproporphyrinogen III + Oxygen <=> Protoporphyrinogen IX + 2 CO2 + 2 H2O (R03220, EC 1.3.3.3). Catalysed by coproporphyrinogen III oxidase: hemF (HUK68_09875). Alternatively: Coproporphyrinogen III + 2 S-Adenosyl-L-methionine <=> Protoporphyrinogen IX + 2 CO2 + 2 L-Methionine + 2 5'-Deoxyadenosine (R06895, EC 1.3.98.3). Catalysed by oxygen-independent coproporphyrinogen III oxidase: hemN (HUK68_12255).
(9) Protoporphyrinogen IX <=> Protoporphyrin. Protoporphyrinogen IX + 3 Acceptor <=> Protoporphyrin + 3 Reduced acceptor (R12605, EC 1.3.99.-). Catalysed by protoporphyrinogen IX oxidase: HUK68_18065.
(10) Protoporphyrin <=> Heme. Protoporphyrin + Fe2+ <=> Heme + 2 H+ (R00310, EC 4.98.1.1). Catalysed by protoporphyrin/coproporphyrin ferrochelatase: HUK68_06620.

Lysine biosynthesis, succinyl-DAP pathway, aspartate => lysine (module M00016, complete in this genome)
(1) L-Aspartate <=> 4-Phospho-L-aspartate. ATP + L-Aspartate <=> ADP + 4-Phospho-L-aspartate (R00480, EC 2.7.2.4). Catalysed by aspartate kinase: HUK68_06345.
(2) 4-Phospho-L-aspartate <=> L-Aspartate 4-semialdehyde. L-Aspartate 4-semialdehyde + Orthophosphate + NADP+ <=> 4-Phospho-L-aspartate + NADPH + H+ (R02291, EC 1.2.1.11). Catalysed by aspartate-semialdehyde dehydrogenase: asd (HUK68_14550).
(3) L-Aspartate 4-semialdehyde <=> (2S,4S)-4-Hydroxy-2,3,4,5-tetrahydrodipicolinate. L-Aspartate 4-semialdehyde + Pyruvate <=> (2S,4S)-4-Hydroxy-2,3,4,5-tetrahydrodipicolinate + H2O (R10147, EC 4.3.3.7). Catalysed by 4-hydroxy-tetrahydrodipicolinate synthase: HUK68_04105, HUK68_13935, HUK68_20185.
(4) (2S,4S)-4-Hydroxy-2,3,4,5-tetrahydrodipicolinate <=> 2,3,4,5-Tetrahydrodipicolinate. 2,3,4,5-Tetrahydrodipicolinate + NAD+ + H2O <=> (2S,4S)-4-Hydroxy-2,3,4,5-tetrahydrodipicolinate + NADH + H+ (R04198, EC 1.17.1.8). Catalysed by 4-hydroxy-tetrahydrodipicolinate reductase: dapB (HUK68_00835). Alternatively: 2,3,4,5-Tetrahydrodipicolinate + NADP+ + H2O <=> (2S,4S)-4-Hydroxy-2,3,4,5-tetrahydrodipicolinate + NADPH + H+ (R04199, EC 1.17.1.8). Catalysed by 4-hydroxy-tetrahydrodipicolinate reductase: dapB.
(5) 2,3,4,5-Tetrahydrodipicolinate <=> N-Succinyl-2-L-amino-6-oxoheptanedioate. Succinyl-CoA + 2,3,4,5-Tetrahydrodipicolinate + H2O <=> CoA + N-Succinyl-2-L-amino-6-oxoheptanedioate (R04365, EC 2.3.1.117). Catalysed by 2,3,4,5-tetrahydropyridine-2,6-dicarboxylate N-succinyltransferase: dapD (HUK68_09520).
(6) N-Succinyl-2-L-amino-6-oxoheptanedioate <=> N-Succinyl-LL-2,6-diaminoheptanedioate. N-Succinyl-LL-2,6-diaminoheptanedioate + 2-Oxoglutarate <=> N-Succinyl-2-L-amino-6-oxoheptanedioate + L-Glutamate (R04475, EC 2.6.1.17). Catalysed by acetylornithine/N-succinyldiaminopimelate aminotransferase: HUK68_05125; N-succinyldiaminopimelate aminotransferase: HUK68_09515.
(7) N-Succinyl-LL-2,6-diaminoheptanedioate <=> LL-2,6-Diaminoheptanedioate. N-Succinyl-LL-2,6-diaminoheptanedioate + H2O <=> Succinate + LL-2,6-Diaminoheptanedioate (R02734, EC 3.5.1.18). Catalysed by succinyl-diaminopimelate desuccinylase: dapE (HUK68_09530).
(8) LL-2,6-Diaminoheptanedioate <=> meso-2,6-Diaminoheptanedioate (R02735, EC 5.1.1.7). Catalysed by diaminopimelate epimerase: dapF (HUK68_02220).
(9) meso-2,6-Diaminoheptanedioate <=> L-Lysine. meso-2,6-Diaminoheptanedioate <=> L-Lysine + CO2 (R00451, EC 4.1.1.20). Catalysed by diaminopimelate decarboxylase: lysA (HUK68_03750).

Cobalamin biosynthesis, cobyrinate a,c-diamide => cobalamin (module M00122, complete in this genome)
(1) Cob(II)yrinate a,c diamide <=> Adenosyl cobyrinate a,c diamide. 2 ATP + 2 Cob(II)yrinate a,c diamide + [Reduced NADPH---hemoprotein reductase] <=> 2 Triphosphate + 2 Adenosyl cobyrinate a,c diamide + [Oxidized NADPH---hemoprotein reductase] (R12184, EC 2.5.1.17). Catalysed by cob(I)alamin adenosyltransferase: HUK68_18895; cob(I)alamin adenosyltransferase: cobO (HUK68_12185).
(2) Adenosyl cobyrinate a,c diamide <=> Adenosyl cobyrinate hexaamide. Adenosyl cobyrinate a,c diamide + 4 L-Glutamine + 4 ATP + 4 H2O <=> Adenosyl cobyrinate hexaamide + 4 L-Glutamate + 4 Orthophosphate + 4 ADP (R05225, EC 6.3.5.10). Catalysed by adenosylcobyric acid synthase: HUK68_12165.
(3) Adenosyl cobyrinate hexaamide <=> Adenosyl cobinamide. ATP + Adenosyl cobyrinate hexaamide + (R)-1-Aminopropan-2-ol <=> ADP + Orthophosphate + Adenosyl cobinamide (R07302, EC 6.3.1.10). Catalysed by adenosylcobinamide-phosphate synthase: cobD (HUK68_12175), HUK68_14970.
(4) Adenosyl cobinamide <=> Adenosyl cobinamide phosphate. Adenosyl cobinamide + ATP <=> Adenosyl cobinamide phosphate + ADP (R05221, EC 2.7.1.156). Catalysed by adenosylcobinamide kinase / adenosylcobinamide-phosphate guanylyltransferase: HUK68_12205. Alternatively: Adenosyl cobinamide + GTP <=> Adenosyl cobinamide phosphate + GDP (R06558, EC 2.7.1.156). Catalysed by adenosylcobinamide kinase / adenosylcobinamide-phosphate guanylyltransferase: HUK68_12205.
Alternative to steps 3-4: Adenosyl cobyrinate hexaamide <=> Adenosyl cobinamide phosphate. Adenosyl cobyrinate hexaamide + D-1-Aminopropan-2-ol O-phosphate + ATP <=> Adenosyl cobinamide phosphate + ADP + Orthophosphate (R06529, EC 6.3.1.10). Catalysed by adenosylcobinamide-phosphate synthase: cobD, HUK68_14970.
(5) Adenosyl cobinamide phosphate <=> Adenosine-GDP-cobinamide. Adenosyl cobinamide phosphate + GTP <=> Adenosine-GDP-cobinamide + Diphosphate (R05222, EC 2.7.7.62). Catalysed by adenosylcobinamide kinase / adenosylcobinamide-phosphate guanylyltransferase: HUK68_12205.
(6) New starting compound: Dimethylbenzimidazole <=> N1-(5-Phospho-alpha-D-ribosyl)-5,6-dimethylbenzimidazole. Nicotinate D-ribonucleotide + Dimethylbenzimidazole <=> Nicotinate + N1-(5-Phospho-alpha-D-ribosyl)-5,6-dimethylbenzimidazole + H+ (R04148, EC 2.4.2.21). Catalysed by nicotinate-nucleotide--dimethylbenzimidazole phosphoribosyltransferase: cobT (HUK68_12150).
(7) N1-(5-Phospho-alpha-D-ribosyl)-5,6-dimethylbenzimidazole <=> alpha-Ribazole. N1-(5-Phospho-alpha-D-ribosyl)-5,6-dimethylbenzimidazole + H2O <=> alpha-Ribazole + Orthophosphate (R04594, EC 3.1.3.73). Catalysed by alpha-ribazole phosphatase: HUK68_16255.
(8) Adenosine-GDP-cobinamide + alpha-Ribazole <=> Cobamide coenzyme. Cobamide coenzyme + GMP <=> Adenosine-GDP-cobinamide + alpha-Ribazole (R05223, EC 2.7.8.26). Catalysed by adenosylcobinamide-GDP ribazoletransferase: cobS (HUK68_16250).

Riboflavin biosynthesis, plants and bacteria, GTP => riboflavin/FMN/FAD (module M00125, complete in this genome)
(1) GTP <=> 2,5-Diamino-6-(5-phospho-D-ribosylamino)pyrimidin-4(3H)-one. GTP + 4 H2O <=> Formate + 2,5-Diamino-6-(5-phospho-D-ribosylamino)pyrimidin-4(3H)-one + 2 Orthophosphate (R00425, EC 3.5.4.25). Catalysed by 3,4-dihydroxy 2-butanone 4-phosphate synthase / GTP cyclohydrolase II: ribB (HUK68_06185).
(2) 2,5-Diamino-6-(5-phospho-D-ribosylamino)pyrimidin-4(3H)-one <=> 5-Amino-6-(5'-phosphoribosylamino)uracil. 2,5-Diamino-6-(5-phospho-D-ribosylamino)pyrimidin-4(3H)-one + H2O <=> 5-Amino-6-(5'-phosphoribosylamino)uracil + Ammonia (R03459, EC 3.5.4.26). Catalysed by diaminohydroxyphosphoribosylaminopyrimidine deaminase / 5-amino-6-(5-phosphoribosylamino)uracil reductase: ribD (HUK68_14345).
(3) 5-Amino-6-(5'-phosphoribosylamino)uracil <=> 5-Amino-6-(5'-phospho-D-ribitylamino)uracil. 5-Amino-6-(5'-phospho-D-ribitylamino)uracil + NADP+ <=> 5-Amino-6-(5'-phosphoribosylamino)uracil + NADPH + H+ (R03458, EC 1.1.1.193). Catalysed by diaminohydroxyphosphoribosylaminopyrimidine deaminase / 5-amino-6-(5-phosphoribosylamino)uracil reductase: ribD.
(4) 5-Amino-6-(5'-phospho-D-ribitylamino)uracil <=> 5-Amino-6-(1-D-ribitylamino)uracil. 5-Amino-6-(5'-phospho-D-ribitylamino)uracil + H2O <=> 5-Amino-6-(1-D-ribitylamino)uracil + Orthophosphate (R07280, EC 3.1.3.104). Catalysed by FMN hydrolase / 5-amino-6-(5-phospho-D-ribitylamino)uracil phosphatase: HUK68_06625.
(5) New starting compound: D-Ribulose 5-phosphate <=> L-3,4-Dihydroxybutan-2-one 4-phosphate. D-Ribulose 5-phosphate <=> L-3,4-Dihydroxybutan-2-one 4-phosphate + Formate (R07281, EC 4.1.99.12). Catalysed by 3,4-dihydroxy 2-butanone 4-phosphate synthase / GTP cyclohydrolase II: ribB.
(6) 5-Amino-6-(1-D-ribitylamino)uracil + L-3,4-Dihydroxybutan-2-one 4-phosphate <=> 6,7-Dimethyl-8-(D-ribityl)lumazine. 5-Amino-6-(1-D-ribitylamino)uracil + L-3,4-Dihydroxybutan-2-one 4-phosphate <=> 6,7-Dimethyl-8-(D-ribityl)lumazine + 2 H2O + Orthophosphate (R04457, EC 2.5.1.78). Catalysed by 6,7-dimethyl-8-ribityllumazine synthase: HUK68_05205, HUK68_06180.
(7) 6,7-Dimethyl-8-(D-ribityl)lumazine <=> Riboflavin. 2 6,7-Dimethyl-8-(D-ribityl)lumazine <=> Riboflavin + 5-Amino-6-(1-D-ribitylamino)uracil (R00066, EC 2.5.1.9). Catalysed by riboflavin synthase: HUK68_14350.
(8) Riboflavin <=> FMN. ATP + Riboflavin <=> ADP + FMN (R00549, EC 2.7.1.26). Catalysed by riboflavin kinase / FMN adenylyltransferase: HUK68_15135.
(9) FMN <=> FAD. ATP + FMN <=> Diphosphate + FAD (R00161, EC 2.7.7.2). Catalysed by riboflavin kinase / FMN adenylyltransferase: HUK68_15135.

Histidine biosynthesis, PRPP => histidine (module M00026, complete in this genome)
(1) 5-Phospho-alpha-D-ribose 1-diphosphate <=> 1-(5-Phospho-D-ribosyl)-ATP. 1-(5-Phospho-D-ribosyl)-ATP + Diphosphate <=> ATP + 5-Phospho-alpha-D-ribose 1-diphosphate (R01071, EC 2.4.2.17). Catalysed by ATP phosphoribosyltransferase: HUK68_15910; ATP phosphoribosyltransferase regulatory subunit: HUK68_13610.
(2) 1-(5-Phospho-D-ribosyl)-ATP <=> Phosphoribosyl-AMP. 1-(5-Phospho-D-ribosyl)-ATP + H2O <=> Phosphoribosyl-AMP + Diphosphate (R04035, EC 3.6.1.31). Catalysed by phosphoribosyl-ATP pyrophosphohydrolase: HUK68_15850.
(3) Phosphoribosyl-AMP <=> 5-(5-Phospho-D-ribosylaminoformimino)-1-(5-phosphoribosyl)-imidazole-4-carboxamide. Phosphoribosyl-AMP + H2O <=> 5-(5-Phospho-D-ribosylaminoformimino)-1-(5-phosphoribosyl)-imidazole-4-carboxamide (R04037, EC 3.5.4.19). Catalysed by phosphoribosyl-AMP cyclohydrolase: hisI (HUK68_15855).
(4) 5-(5-Phospho-D-ribosylaminoformimino)-1-(5-phosphoribosyl)-imidazole-4-carboxamide <=> N-(5'-Phospho-D-1'-ribulosylformimino)-5-amino-1-(5''-phospho-D-ribosyl)-4-imidazolecarboxamide (R04640, EC 5.3.1.16). Catalysed by phosphoribosylformimino-5-aminoimidazole carboxamide ribotide isomerase: hisA (HUK68_15875).
(5) N-(5'-Phospho-D-1'-ribulosylformimino)-5-amino-1-(5''-phospho-D-ribosyl)-4-imidazolecarboxamide <=> D-erythro-1-(Imidazol-4-yl)glycerol 3-phosphate. N-(5'-Phospho-D-1'-ribulosylformimino)-5-amino-1-(5''-phospho-D-ribosyl)-4-imidazolecarboxamide + L-Glutamine <=> D-erythro-1-(Imidazol-4-yl)glycerol 3-phosphate + 1-(5'-Phosphoribosyl)-5-amino-4-imidazolecarboxamide + L-Glutamate (R04558, EC 4.3.2.10). Catalysed by imidazole glycerol-phosphate synthase subunit HisF: hisF (HUK68_15860); imidazole glycerol-phosphate synthase subunit HisH: hisH (HUK68_15880).
(6) D-erythro-1-(Imidazol-4-yl)glycerol 3-phosphate <=> 3-(Imidazol-4-yl)-2-oxopropyl phosphate. D-erythro-1-(Imidazol-4-yl)glycerol 3-phosphate <=> 3-(Imidazol-4-yl)-2-oxopropyl phosphate + H2O (R03457, EC 4.2.1.19). Catalysed by imidazoleglycerol-phosphate dehydratase: hisB (HUK68_15885).
(7) 3-(Imidazol-4-yl)-2-oxopropyl phosphate <=> L-Histidinol phosphate. L-Histidinol phosphate + 2-Oxoglutarate <=> 3-(Imidazol-4-yl)-2-oxopropyl phosphate + L-Glutamate (R03243, EC 2.6.1.9). Catalysed by histidinol-phosphate aminotransferase: HUK68_12170, HUK68_15890.
(8) L-Histidinol phosphate <=> L-Histidinol. Reaction R03013. No gene is listed for this step.
(9) L-Histidinol <=> L-Histidinal. L-Histidinol + NAD+ <=> L-Histidinal + NADH + H+ (R03012, EC 1.1.1.23). Catalysed by histidinol dehydrogenase: hisD (HUK68_15905).
(10) L-Histidinal <=> L-Histidine. L-Histidinal + H2O + NAD+ <=> L-Histidine + NADH + H+ (R01163, EC 1.1.1.23). Catalysed by histidinol dehydrogenase: hisD.

Gluconeogenesis, oxaloacetate => fructose-6P (module M00003, complete in this genome)
(1) Oxaloacetate <=> Phosphoenolpyruvate. GTP + Oxaloacetate <=> GDP + Phosphoenolpyruvate + CO2 (R00431, EC 4.1.1.32). Catalysed by phosphoenolpyruvate carboxykinase (GTP): HUK68_18780. Alternatively: ITP + Oxaloacetate <=> IDP + Phosphoenolpyruvate + CO2 (R00726, EC 4.1.1.32). Catalysed by phosphoenolpyruvate carboxykinase (GTP): HUK68_18780.
(2) Phosphoenolpyruvate <=> 2-Phospho-D-glycerate. 2-Phospho-D-glycerate <=> Phosphoenolpyruvate + H2O (R00658, EC 4.2.1.11). Catalysed by enolase 1/2/3: eno (HUK68_14030).
(3) 2-Phospho-D-glycerate <=> 3-Phospho-D-glycerate (R01518, EC 5.4.2.11). Catalysed by 2,3-bisphosphoglycerate-dependent phosphoglycerate mutase: gpmA (HUK68_03725); 2,3-bisphosphoglycerate-dependent phosphoglycerate mutase: HUK68_01730.
(4) 3-Phospho-D-glycerate <=> 3-Phospho-D-glyceroyl phosphate. ATP + 3-Phospho-D-glycerate <=> ADP + 3-Phospho-D-glyceroyl phosphate (R01512, EC 2.7.2.3). Catalysed by phosphoglycerate kinase: HUK68_00315.
(5) 3-Phospho-D-glyceroyl phosphate <=> D-Glyceraldehyde 3-phosphate. D-Glyceraldehyde 3-phosphate + Orthophosphate + NAD+ <=> 3-Phospho-D-glyceroyl phosphate + NADH + H+ (R01061, EC 1.2.1.12). Catalysed by glyceraldehyde 3-phosphate dehydrogenase (phosphorylating): gap (HUK68_00700).
(6) D-Glyceraldehyde 3-phosphate <=> Glycerone phosphate (R01015, EC 5.3.1.1). Catalysed by triosephosphate isomerase (TIM): HUK68_14290.
(7) Glycerone phosphate + D-Glyceraldehyde 3-phosphate <=> D-Fructose 1,6-bisphosphate. D-Fructose 1,6-bisphosphate <=> Glycerone phosphate + D-Glyceraldehyde 3-phosphate (R01068, EC 4.1.2.13). Catalysed by fructose-bisphosphate aldolase, class II: HUK68_00730.
(8) D-Fructose 1,6-bisphosphate <=> D-Fructose 6-phosphate. D-Fructose 1,6-bisphosphate + H2O <=> D-Fructose 6-phosphate + Orthophosphate (R00762, EC 3.1.3.11). Catalysed by fructose-1,6-bisphosphatase I: HUK68_08060.

Deoxyribonucleotide biosynthesis, ADP/GDP/CDP/UDP => dATP/dGTP/dCTP/dUTP (module M00053, complete in this genome)
(1) ADP <=> dADP. dADP + Thioredoxin disulfide + H2O <=> Thioredoxin + ADP (R02017, EC 1.17.4.1). Catalysed by ribonucleoside-diphosphate reductase alpha chain: HUK68_02470; ribonucleoside-diphosphate reductase beta chain: HUK68_02465.
(2) dADP <=> dATP. ATP + dADP <=> ADP + dATP (R01137, EC 2.7.4.6). Catalysed by nucleoside-diphosphate kinase: ndk (HUK68_13675).
(3) New starting compound: GDP <=> dGDP. dGDP + Thioredoxin disulfide + H2O <=> GDP + Thioredoxin (R02019, EC 1.17.4.1). Catalysed by ribonucleoside-diphosphate reductase alpha chain: HUK68_02470; ribonucleoside-diphosphate reductase beta chain: HUK68_02465.
(4) dGDP <=> dGTP. ATP + dGDP <=> ADP + dGTP (R01857, EC 2.7.4.6). Catalysed by nucleoside-diphosphate kinase: ndk.
(5) New starting compound: CDP <=> dCDP. dCDP + Thioredoxin disulfide + H2O <=> Thioredoxin + CDP (R02024, EC 1.17.4.1). Catalysed by ribonucleoside-diphosphate reductase alpha chain: HUK68_02470; ribonucleoside-diphosphate reductase beta chain: HUK68_02465.
(6) dCDP <=> dCTP. ATP + dCDP <=> ADP + dCTP (R02326, EC 2.7.4.6). Catalysed by nucleoside-diphosphate kinase: ndk.
(7) New starting compound: UDP <=> dUDP. dUDP + Thioredoxin disulfide + H2O <=> Thioredoxin + UDP (R02018, EC 1.17.4.1). Catalysed by ribonucleoside-diphosphate reductase alpha chain: HUK68_02470; ribonucleoside-diphosphate reductase beta chain: HUK68_02465.
(8) dUDP <=> dUTP. ATP + dUDP <=> ADP + dUTP (R02331, EC 2.7.4.6). Catalysed by nucleoside-diphosphate kinase: ndk.

PreQ1 biosynthesis, GTP => 7-Aminomethyl-7-deazaguanine (module M00988, complete in this genome)
(1) GTP <=> Formamidopyrimidine nucleoside triphosphate. Reaction R00428 (HUK68_15500), as in step 1 of module M00126.
(2) Formamidopyrimidine nucleoside triphosphate <=> 2,5-Diaminopyrimidine nucleoside triphosphate. Reaction R05046 (HUK68_15500), as in step 2 of module M00126.
(3) 2,5-Diaminopyrimidine nucleoside triphosphate <=> 2,5-Diamino-6-(5'-triphosphoryl-3',4'-trihydroxy-2'-oxopentyl)-amino-4-oxopyrimidine. Reaction R05048 (HUK68_15500), as in step 3 of module M00126.
(4) 2,5-Diamino-6-(5'-triphosphoryl-3',4'-trihydroxy-2'-oxopentyl)-amino-4-oxopyrimidine <=> 7,8-Dihydroneopterin 3'-triphosphate. Reaction R04639 (HUK68_15500), as in step 4 of module M00126.
(5) 7,8-Dihydroneopterin 3'-triphosphate <=> 6-Carboxy-5,6,7,8-tetrahydropterin. 7,8-Dihydroneopterin 3'-triphosphate + H2O <=> 6-Carboxy-5,6,7,8-tetrahydropterin + Acetaldehyde + Triphosphate (R09959, EC 4.1.2.50). Catalysed by 6-pyruvoyltetrahydropterin/6-carboxytetrahydropterin synthase: HUK68_07960.
(6) 6-Carboxy-5,6,7,8-tetrahydropterin <=> 7-Carboxy-7-carbaguanine. 6-Carboxy-5,6,7,8-tetrahydropterin <=> 7-Carboxy-7-carbaguanine + Ammonia (R10002, EC 4.3.99.3). Catalysed by 7-carboxy-7-deazaguanine synthase: queE (HUK68_07965).
(7) 7-Carboxy-7-carbaguanine <=> 7-Cyano-7-carbaguanine. 2 ATP + Ammonia + 7-Carboxy-7-carbaguanine <=> 2 AMP + 2 Diphosphate + 7-Cyano-7-carbaguanine (R09978, EC 6.3.4.20). Catalysed by 7-cyano-7-deazaguanine synthase: queC (HUK68_01840), HUK68_18540.
(8) 7-Cyano-7-carbaguanine <=> 7-Aminomethyl-7-carbaguanine. 7-Aminomethyl-7-carbaguanine + 2 NADP+ <=> 7-Cyano-7-carbaguanine + 2 NADPH + 2 H+ (R07605, EC 1.7.1.13). Catalysed by 7-cyano-7-deazaguanine reductase: queF (HUK68_14785).

Shikimate pathway, phosphoenolpyruvate + erythrose-4P => chorismate (module M00022, complete in this genome)
(1) Phosphoenolpyruvate + D-Erythrose 4-phosphate <=> 2-Dehydro-3-deoxy-D-arabino-heptonate 7-phosphate. Phosphoenolpyruvate + D-Erythrose 4-phosphate + H2O <=> 2-Dehydro-3-deoxy-D-arabino-heptonate 7-phosphate + Orthophosphate (R01826, EC 2.5.1.54). Catalysed by 3-deoxy-7-phosphoheptulonate synthase: HUK68_02400.
(2) 2-Dehydro-3-deoxy-D-arabino-heptonate 7-phosphate <=> 3-Dehydroquinate. 2-Dehydro-3-deoxy-D-arabino-heptonate 7-phosphate <=> 3-Dehydroquinate + Orthophosphate (R03083, EC 4.2.3.4). Catalysed by 3-dehydroquinate synthase: aroB (HUK68_16015).
(3) 3-Dehydroquinate <=> 3-Dehydroshikimate. 3-Dehydroquinate <=> 3-Dehydroshikimate + H2O (R03084, EC 4.2.1.10). Catalysed by 3-dehydroquinate dehydratase II: aroQ (HUK68_06280), HUK68_11840.
(4) 3-Dehydroshikimate <=> Shikimate. Shikimate + NADP+ <=> 3-Dehydroshikimate + NADPH + H+ (R02413, EC 1.1.1.25). Catalysed by shikimate dehydrogenase: aroE (HUK68_02370).
(5) Shikimate <=> Shikimate 3-phosphate. ATP + Shikimate <=> ADP + Shikimate 3-phosphate (R02412, EC 2.7.1.71). Catalysed by shikimate kinase: HUK68_16020.
(6) Shikimate 3-phosphate <=> 5-O-(1-Carboxyvinyl)-3-phosphoshikimate. Phosphoenolpyruvate + Shikimate 3-phosphate <=> Orthophosphate + 5-O-(1-Carboxyvinyl)-3-phosphoshikimate (R03460, EC 2.5.1.19). Catalysed by 3-phosphoshikimate 1-carboxyvinyltransferase: HUK68_07665.
(7) 5-O-(1-Carboxyvinyl)-3-phosphoshikimate <=> Chorismate. 5-O-(1-Carboxyvinyl)-3-phosphoshikimate <=> Chorismate + Orthophosphate (R01714, EC 4.2.3.5). Catalysed by chorismate synthase: aroC (HUK68_13215).

Pyrimidine deoxyribonucleotide biosynthesis, UDP => dTTP (module M00938, complete in this genome)
(1) UDP <=> dUDP. Reaction R02018 (HUK68_02470, HUK68_02465), as in step 7 of module M00053.
(2) dUDP <=> dUTP. Reaction R02331 (ndk), as in step 8 of module M00053.
(3) dUTP <=> dUMP. dUTP + H2O <=> dUMP + Diphosphate (R02100, EC 3.6.1.23). Catalysed by dUTP diphosphatase: dut (HUK68_14000).
(4) dUMP <=> dTMP. dUMP + 5,10-Methylenetetrahydrofolate <=> Dihydrofolate + dTMP (R02101, EC 2.1.1.45). Catalysed by thymidylate synthase: HUK68_13285. Alternatively: 5,10-Methylenetetrahydrofolate + dUMP + NADPH + H+ <=> Tetrahydrofolate + dTMP + NADP+ (R06613, EC 2.1.1.148). Catalysed by thymidylate synthase (FAD): thyX (HUK68_18495).
(5) dTMP <=> dTDP. ATP + dTMP <=> ADP + dTDP (R02094, EC 2.7.4.9). Catalysed by dTMP kinase: HUK68_08415.
(6) dTDP <=> dTTP. ATP + dTDP <=> ADP + dTTP (R02093, EC 2.7.4.6). Catalysed by nucleoside-diphosphate kinase: ndk.

UDP-MurNAc biosynthesis, Fru-6P => UDP-MurNAc (module M00995, complete in this genome)
(1) D-Fructose 6-phosphate <=> D-Glucosamine 6-phosphate. L-Glutamine + D-Fructose 6-phosphate <=> L-Glutamate + D-Glucosamine 6-phosphate (R00768, EC 2.6.1.16). Catalysed by glutamine---fructose-6-phosphate transaminase (isomerizing): glmS (HUK68_16715).
(2) D-Glucosamine 6-phosphate <=> alpha-D-Glucosamine 1-phosphate. alpha-D-Glucosamine 1-phosphate <=> D-Glucosamine 6-phosphate (R02060, EC 5.4.2.10). Catalysed by phosphoglucosamine mutase: glmM (HUK68_13005).
(3) alpha-D-Glucosamine 1-phosphate <=> N-Acetyl-alpha-D-glucosamine 1-phosphate. Acetyl-CoA + alpha-D-Glucosamine 1-phosphate <=> CoA + N-Acetyl-alpha-D-glucosamine 1-phosphate (R05332, EC 2.3.1.157). Catalysed by bifunctional UDP-N-acetylglucosamine pyrophosphorylase / glucosamine-1-phosphate N-acetyltransferase: glmU (HUK68_16730).
(4) N-Acetyl-alpha-D-glucosamine 1-phosphate <=> UDP-N-acetyl-alpha-D-glucosamine. UTP + N-Acetyl-alpha-D-glucosamine 1-phosphate <=> Diphosphate + UDP-N-acetyl-alpha-D-glucosamine (R00416, EC 2.7.7.23). Catalysed by bifunctional UDP-N-acetylglucosamine pyrophosphorylase / glucosamine-1-phosphate N-acetyltransferase: glmU.
(5) UDP-N-acetyl-alpha-D-glucosamine <=> UDP-N-acetyl-3-(1-carboxyvinyl)-D-glucosamine. Phosphoenolpyruvate + UDP-N-acetyl-alpha-D-glucosamine <=> UDP-N-acetyl-3-(1-carboxyvinyl)-D-glucosamine + Orthophosphate (R00660, EC 2.5.1.7). Catalysed by UDP-N-acetylglucosamine 1-carboxyvinyltransferase: murA (HUK68_15915).
(6) UDP-N-acetyl-3-(1-carboxyvinyl)-D-glucosamine <=> UDP-N-acetylmuramate. UDP-N-acetylmuramate + NAD+ <=> UDP-N-acetyl-3-(1-carboxyvinyl)-D-glucosamine + NADH + H+ (R03191, EC 1.3.1.98). Catalysed by UDP-N-acetylmuramate dehydrogenase: murB (HUK68_12415). Alternatively: UDP-N-acetylmuramate + NADP+ <=> UDP-N-acetyl-3-(1-carboxyvinyl)-D-glucosamine + NADPH + H+ (R03192, EC 1.3.1.98). Catalysed by UDP-N-acetylmuramate dehydrogenase: murB.

Tryptophan biosynthesis, chorismate => tryptophan (module M00023, complete in this genome)
(1) Chorismate <=> Anthranilate. Chorismate + Ammonia <=> Anthranilate + Pyruvate + H2O (R00985, EC 4.1.3.27). Catalysed by anthranilate synthase component I: HUK68_01085; anthranilate synthase component II: HUK68_01095. Alternatively: Chorismate + L-Glutamine <=> Anthranilate + Pyruvate + L-Glutamate (R00986, EC 4.1.3.27). Catalysed by anthranilate synthase component I: HUK68_01085; anthranilate synthase component II: HUK68_01095.
(2) Anthranilate <=> N-(5-Phospho-D-ribosyl)anthranilate. N-(5-Phospho-D-ribosyl)anthranilate + Diphosphate <=> Anthranilate + 5-Phospho-alpha-D-ribose 1-diphosphate (R01073, EC 2.4.2.18). Catalysed by anthranilate phosphoribosyltransferase: trpD (HUK68_01100).
(3) N-(5-Phospho-D-ribosyl)anthranilate <=> 1-(2-Carboxyphenylamino)-1-deoxy-D-ribulose 5-phosphate (R03509, EC 5.3.1.24). Catalysed by phosphoribosylanthranilate isomerase: HUK68_14565.
(4) 1-(2-Carboxyphenylamino)-1-deoxy-D-ribulose 5-phosphate <=> Indoleglycerol phosphate. 1-(2-Carboxyphenylamino)-1-deoxy-D-ribulose 5-phosphate <=> Indoleglycerol phosphate + CO2 + H2O (R03508, EC 4.1.1.48). Catalysed by indole-3-glycerol phosphate synthase: trpC (HUK68_01105).
(5) Indoleglycerol phosphate <=> L-Tryptophan. L-Serine + Indoleglycerol phosphate <=> L-Tryptophan + D-Glyceraldehyde 3-phosphate + H2O (R02722, EC 4.2.1.20). Catalysed by tryptophan synthase alpha chain: HUK68_14575; tryptophan synthase beta chain: trpB (HUK68_14570).

Glyoxylate cycle (module M00012, complete in this genome)
(1) Acetyl-CoA + Oxaloacetate <=> Citrate. Reaction R00351 (HUK68_05945, HUK68_19660, HUK68_21655), as in step 1 of module M00009.
(2) Citrate <=> cis-Aconitate. Reaction R01325 (HUK68_06010, acnA, acnB), as in step 2 of module M00009.
(3) cis-Aconitate <=> Isocitrate. Reaction R01900 (HUK68_06010, acnA, acnB), as in step 2 of module M00009.
(4) Isocitrate <=> Glyoxylate. Isocitrate <=> Succinate + Glyoxylate (R00479, EC 4.1.3.1). Catalysed by isocitrate/methylisocitrate lyase: aceA (HUK68_11390).
(5) Acetyl-CoA + Glyoxylate <=> (S)-Malate. (S)-Malate + CoA <=> Acetyl-CoA + H2O + Glyoxylate (R00472, EC 2.3.3.9). Catalysed by malate synthase: HUK68_00975.
(6) (S)-Malate <=> Oxaloacetate. Reaction R00342 (HUK68_05980), as in step 10 of module M00009.

Threonine biosynthesis, aspartate => homoserine => threonine (module M00018, complete in this genome)
(1) L-Aspartate <=> 4-Phospho-L-aspartate. Reaction R00480 (HUK68_06345), as in step 1 of module M00016.
(2) 4-Phospho-L-aspartate <=> L-Aspartate 4-semialdehyde. Reaction R02291 (asd), as in step 2 of module M00016.
(3) L-Aspartate 4-semialdehyde <=> L-Homoserine. L-Homoserine + NAD+ <=> L-Aspartate 4-semialdehyde + NADH + H+ (R01773, EC 1.1.1.3). Catalysed by homoserine dehydrogenase: HUK68_14440. Alternatively: L-Homoserine + NADP+ <=> L-Aspartate 4-semialdehyde + NADPH + H+ (R01775, EC 1.1.1.3). Catalysed by homoserine dehydrogenase: HUK68_14440.
(4) L-Homoserine <=> O-Phospho-L-homoserine. ATP + L-Homoserine <=> ADP + O-Phospho-L-homoserine (R01771, EC 2.7.1.39). Catalysed by homoserine kinase type II: HUK68_14880.
(5) O-Phospho-L-homoserine <=> L-Threonine. O-Phospho-L-homoserine + H2O <=> L-Threonine + Orthophosphate (R01466, EC 4.2.3.1). Catalysed by threonine synthase: HUK68_14435.

Lycopene biosynthesis, geranylgeranyl-PP => lycopene (module M00097, complete in this genome)
(1) Geranylgeranyl diphosphate <=> Prephytoene diphosphate. 2 Geranylgeranyl diphosphate <=> Diphosphate + Prephytoene diphosphate (R02065, EC 2.5.1.32). Catalysed by 15-cis-phytoene synthase: hpnD (HUK68_06670), HUK68_21185.
(2) Prephytoene diphosphate <=> 15-cis-Phytoene. Prephytoene diphosphate <=> Diphosphate + 15-cis-Phytoene (R04218, EC 2.5.1.32). Catalysed by 15-cis-phytoene synthase: hpnD, HUK68_21185.
(3) 15-cis-Phytoene <=> 15,9'-dicis-Phytofluene. Reaction R09653. No gene is listed for this step.
(4) 15,9'-dicis-Phytofluene <=> 9,15,9'-tricis-zeta-Carotene. Reaction R09654. No gene is listed for this step.
(5) 9,15,9'-tricis-zeta-Carotene <=> 9,9'-dicis-zeta-Carotene. Reaction R09655. No gene is listed for this step.
(6) 9,9'-dicis-zeta-Carotene <=> 7,9,9'-tricis-Neurosporene. Reaction R09656. No gene is listed for this step.
(7) 7,9,9'-tricis-Neurosporene <=> 7,9,7',9'-tetracis-Lycopene. Reaction R09658. No gene is listed for this step.
(8) 7,9,7',9'-tetracis-Lycopene <=> Lycopene. Reaction R07512. No gene is listed for this step.
(9) From the product of step 2: 15-cis-Phytoene <=> all-trans-Phytofluene. 15-cis-Phytoene + Acceptor <=> all-trans-Phytofluene + Reduced acceptor (R09692, EC 1.3.99.28, 1.3.99.29, 1.3.99.31). Catalysed by phytoene desaturase: HUK68_21190.
(10) all-trans-Phytofluene <=> all-trans-zeta-Carotene. all-trans-Phytofluene + Acceptor <=> all-trans-zeta-Carotene + Reduced acceptor (R04787, EC 1.3.99.28, 1.3.99.29, 1.3.99.31). Catalysed by phytoene desaturase: HUK68_21190.
